Path2Models BMID000000140957: beta-Alanine metabolism
Organism: Saccharopolyspora erythraea (strain NRRL 23338)
15 reactions and 40 genes.
The model assigns no subsystems; reactions are grouped by the KEGG pathway of their KEGG reaction, so a group may be only a fragment of its pathway. Arrows are two-way because the pipeline did not curate directions.

- H2O + 4-ammoniobutanal + NAD(+) <-> 2 H(+) + NADH(2-) + 4-aminobutanoate in the intracellular. 4-aminobutanal:NAD+ 1-oxidoreductase (EC 1.2.1.-, 1.2.1.19, 1.2.1.3), encoded by SACE_RS06565 [SACE_1341] or exaC [SACE_2377] or exaC [SACE_2915] or SACE_RS18810 [SACE_3880] or SACE_RS28835 [SACE_6014] or SACE_RS30010 [SACE_6249] or SACE_RS31580 [SACE_6565] or SACE_RS31585 [SACE_6566].
- CoA + 3-oxopropanoate + NAD(+) <-> NADH(2-) + CO(2) + acetyl-CoA(4-) in the intracellular. 3-Oxopropanoate:NAD+ oxidoreductase (decarboxylating, CoA-acetylating) (EC 1.2.1.-, 1.2.1.18, 1.2.1.27), encoded by SACE_RS07130 [SACE_1456] or SACE_RS22660 [SACE_4672] or SACE_RS25025 [SACE_5185].
- CO(2) + acetyl-CoA(4-) + NADPH <-> CoA + 3-oxopropanoate + NADP(+) in the intracellular. 3-Oxopropanoate:NADP+ oxidoreductase (decarboxylating, CoA-acetylating) (EC 1.2.1.-, 1.2.1.18), encoded by SACE_RS07130 [SACE_1456] or SACE_RS22660 [SACE_4672] or SACE_RS25025 [SACE_5185].
- 3-oxopropanoate + L-glutamate <-> beta-alanine zwitterion + 2-oxoglutarate in the intracellular. beta-alanine:2-oxoglutarate aminotransferase (EC 2.6.1.19, 2.6.1.55), encoded by SACE_RS16575 [SACE_3418] or SACE_RS18250 [SACE_3766] or gabT [SACE_6022] or MetaCyc_GD36_203375_MONOMER or MetaCyc_GD36_203720_MONOMER or MetaCyc_GD36_205885_MONOMER.
- H(+) + diphosphate(3-) + AMP + (R)-pantothenate <-> beta-alanine zwitterion + ATP + (R)-pantoate in the intracellular. (R)-Pantoate:beta-alanine ligase (AMP-forming) (EC 6.3.2.1), encoded by panC [SACE_0406] or MetaCyc_GD36_200406_MONOMER.
- H(+) + L-aspartate(1-) <-> CO(2) + beta-alanine zwitterion in the intracellular. L-aspartate 1-carboxy-lyase (beta-alanine-forming) (EC 4.1.1.11, 4.1.1.15), encoded by panD [SACE_0407] or MetaCyc_GD36_200407_MONOMER.
- H2O + 3-ammoniopropanal + NAD(+) <-> 2 H(+) + NADH(2-) + beta-alanine zwitterion in the intracellular. 3-aminopropanal:NAD+ oxidoreductase (EC 1.2.1.-, 1.2.1.19, 1.2.1.3, 1.2.1.5, 1.2.1.8), encoded by SACE_RS06565 [SACE_1341] or exaC [SACE_2377] or exaC [SACE_2915] or SACE_RS18810 [SACE_3880] or SACE_RS28835 [SACE_6014] or SACE_RS30010 [SACE_6249] or SACE_RS31580 [SACE_6565] or SACE_RS31585 [SACE_6566].
- 3-oxopropanoate + L-alanine zwitterion <-> beta-alanine zwitterion + pyruvate in the intracellular. L-Alanine:3-oxopropanoate aminotransferase (EC 2.6.1.18), encoded by SACE_RS16575 [SACE_3418] or SACE_RS18250 [SACE_3766] or gabT [SACE_6022].
- 2 H(+) + H2O + N-carbamoyl-beta-alaninate <-> CO(2) + beta-alanine zwitterion + NH4(+) in the intracellular. N-Carbamoyl-beta-alanine amidohydrolase (EC 3.5.1.6), no gene assigned.
- H(+) + uracil + NADPH <-> NADP(+) + 5,6-dihydrouracil in the intracellular. 5,6-Dihydrouracil:NADP+ oxidoreductase (EC 1.3.1.1, 1.3.1.2), no gene assigned.
- H2O + 5,6-dihydrouracil <-> H(+) + N-carbamoyl-beta-alaninate in the intracellular. 5,6-Dihydrouracil amidohydrolase (EC 3.5.2.2), encoded by hydA [SACE_3419] or MetaCyc_GD36_203376_MONOMER.
- H(+) + 5'-S-methyl-5'-thioadenosine + spermine(4+) <-> spermidine(3+) + S-adenosylmethioninaminium in the intracellular. S-adenosylmethioninamine:spermidine 3-aminopropyltransferase (EC 2.5.1.16, 2.5.1.22), encoded by SACE_RS02245 [SACE_0456].
- H(+) + propionyl-CoA(4-) + FAD <-> H(+) + FADH2 + acryloyl-CoA(4-) in the intracellular. Propanoyl-CoA:(acceptor) 2,3-oxidoreductase (EC 1.3.8.7, 1.3.99.3), encoded by SACE_RS13320 [SACE_2743] or SACE_RS13330 [SACE_2745] or SACE_RS13395 [SACE_2758] or SACE_RS13825 [SACE_2850] or SACE_RS15155 [SACE_3126] or SACE_RS17300 [SACE_3565] or SACE_RS20010 [SACE_4125] or SACE_RS24285 [SACE_5017] or SACE_RS24310 [SACE_5025] or SACE_RS25980 [SACE_5380] or SACE_RS27315 [SACE_5699].
- H2O + acryloyl-CoA(4-) <-> 3-hydroxypropanoyl-CoA(4-) in the intracellular. 3-Hydroxypropionyl-CoA hydro-lyase (EC 4.2.1.116, 4.2.1.17), encoded by SACE_RS07140 [SACE_1458] or SACE_RS14960 [SACE_3084] or SACE_RS19355 [SACE_3989] or SACE_RS29795 [SACE_6207] or SACE_RS30570 [SACE_6362].
- H(+) + CoA + 3-hydroxypropanoate <-> 3-hydroxypropanoyl-CoA(4-) + H2O in the intracellular. R03158 (EC 3.1.2.4), encoded by SACE_RS30620 [SACE_6372].